Ubiquinone and other terpenoid-quinone biosynthesis in Saccharomyces cerevisiae S288C
Subsystem of The Consensus Genome-Scale Metabolic Model of Yeast (hongzhonglu/digital_cell_course), a genome-scale metabolic model of Saccharomyces cerevisiae S288C. It holds 4 reactions and 1 gene.

1. 4-hydroxybenzoate formation (r_0070)
   4-hydroxybenzoyl-CoA + H2O -> 4-hydroxybenzoate + coenzyme A + H+  (mitochondrion)
   Evidence: PMID 11583838

2. geranylgeranyltranstransferase (r_0461)
   geranylgeranyl diphosphate + isopentenyl diphosphate -> diphosphate + pentaprenyl diphosphate  (cytoplasm)
   Evidence: PMID 15792955

3. chorismate pyruvate lyase (r_1685)
   chorismate -> 4-hydroxybenzoate + pyruvate  (cytoplasm)

4. NADPH2:quinone oxidoreductase (r_4158), EC 1.6.5.5
   H+ + NADPH + 2 quinone <-> NADP(+) + 2 1,4-benzosemiquinone  (cytoplasm)
   Genes: ZTA1
   Note: added after new annotation (PR #142)